Arginine and proline metabolism in Escherichia coli P0304777 8
Subsystem of AGORA2 Escherichia coli P0304777 8, a genome-scale metabolic model of Escherichia coli P0304777 8, version 2.01. It holds 34 reactions and 28 genes.

- 5-Deoxyadenosine + H2O -> 5-deoxyribose + Adenine in the cytosol. 5-deoxyadenosine nuclosidase, no gene assigned.
- N(2)-acetyl-L-ornithine + 2-Oxoglutarate <-> 2-acetamido-5-oxopentanoate + L-glutamate in the cytosol. acetylornithine transaminase (EC 2.6.1.11), encoded by 1116169.3.4052_7.peg.
- ATP + L-glutamate -> ADP + L-Glutamate 5-phosphate in the cytosol. glutamate 5-kinase (EC 2.7.2.11), encoded by 1116169.3.246.peg.
- L-Glutamate 5-phosphate + H+ + NADPH <-> L-Glutamate 5-semialdehyde + NADP+ + phosphate in the cytosol. Glutamate-5-semialdehyde dehydrogenase, reversible (EC 1.2.1.41), encoded by 1116169.3.247.peg.
- N(2)-acetyl-L-ornithine + L-glutamate <-> N-acetyl-L-glutamate(2-) + Ornithine in the cytosol. ornithine transacetylase (EC 2.3.1.35), encoded by 1116169.3.4051_17.peg.
- N-acetyl-L-glutamate(2-) + ATP -> N-acetyl-L-gamma-glutamyl phosphate(3-) + ADP in the cytosol. acetylglutamate kinase (EC 2.7.2.8), encoded by ECP03047778_RS20915.
- S-Adenosyl-L-methionine + H+ -> S-Adenosylmethioninamine + CO2 in the cytosol. Adenosylmethionine Decarboxylase (EC 4.1.1.50), encoded by ECP03047778_RS00595.
- Allophanate + H2O + 3 H+ -> 2 CO2 + 2 Ammonium in the cytosol. allophanate hydrolase (EC 3.5.1.54), encoded by ECP03047778_RS03295 and ECP03047778_RS03290.
- 4-Guanidinobutanamide + H2O -> 4-Guanidinobutanoate + Ammonium in the cytosol. amidase (EC 3.5.1.4), encoded by ECP03047778_RS01150.
- H2O + 2-Phenylacetamide -> Ammonium + phenylacetate in the cytosol. amidase (EC 3.5.1.4), encoded by ECP03047778_RS01150.
- Acetamide + H2O -> Acetate + Ammonium in the cytosol. amidase (EC 3.5.1.4), encoded by ECP03047778_RS01150.
- Acrylamide + H2O -> acrylate + Ammonium in the cytosol. amidase (EC 3.5.1.4), encoded by ECP03047778_RS01150.
- L-arginine + H+ -> agmatinium(2+) + CO2 in the cytosol. arginine decarboxylase (EC 4.1.1.19), encoded by ECP03047778_RS21730 or ECP03047778_RS15380.
- agmatinium(2+) + H2O -> Putrescine + Urea in the cytosol. agmatinase (EC 3.5.3.11), encoded by ECP03047778_RS15370.
- 2-Oxoglutarate + Putrescine -> 4-Aminobutanal + L-glutamate in the cytosol. Putrescine Transaminase (EC 2.6.1.29), encoded by ECP03047778_RS16235.
- L-arginine + Succinyl-CoA -> CoA + H+ + N2-Succinyl-L-arginine in the cytosol. Arginine succinyltransferase (EC 2.3.1.109), encoded by ECP03047778_RS09110.
- 2 H2O + 2 H+ + N2-Succinyl-L-arginine -> CO2 + 2 Ammonium + N2-Succinyl-L-ornithine in the cytosol. Succinylarginine dihydrolase (EC 2.6.1.69), encoded by ECP03047778_RS09100.
- 2-Oxoglutarate + N2-Succinyl-L-ornithine -> L-glutamate + N2-Succinyl-L-glutamate 5-semialdehyde in the cytosol. Succinylornithine transaminase (EC 2.6.1.81), encoded by ECP03047778_RS09115.
- H2O + NAD+ + N2-Succinyl-L-glutamate 5-semialdehyde -> 2 H+ + NADH + N2-Succinyl-L-glutamate in the cytosol. Succinylglutamic semialdehyde dehydrogenase (EC 1.2.1.71), encoded by ECP03047778_RS09105.
- H2O + N2-Succinyl-L-glutamate -> L-glutamate + Succinate in the cytosol. Succinylglutamate desuccinylase (EC 3.5.1.96), encoded by ECP03047778_RS09095.
- ATP + CO2 + Ammonium -> ADP + Carbamoyl phosphate + 2 H+ in the cytosol. Carbamate kinase, encoded by ECP03047778_RS01525 or ECP03047778_RS02465.
- 2-Oxoglutarate + erythro-4-hydroxy-L-glutamate(1-) -> 4-hydroxy-2-oxoglutarate(2-) + L-glutamate in the cytosol. L-Erythro-4-Hydroxyglutamate:2-Oxoglutarate Aminotransferase (EC 2.6.1.1), encoded by ECP03047778_RS04760.
- 4-hydroxy-2-oxoglutarate(2-) <-> glyoxylate + Pyruvate in the cytosol. 2-dehydro-3-deoxy-phosphogluconate aldolase (EC 4.1.2.14), encoded by ECP03047778_RS09675 and ECP03047778_RS09675.
- gamma-glutamyl-gamma-butyraldehyde + H2O + NADP+ <-> gamma-glutamyl-gamma aminobutyric acid + 2 H+ + NADPH in the cytosol. gamma-glutamyl-gamma aminobutyric acid dehydrogenase (EC 1.2.1.-), encoded by ECP03047778_RS06985.
- gamma-glutamyl-gamma-butyraldehyde + H2O + NAD+ <-> gamma-glutamyl-gamma aminobutyric acid + 2 H+ + NADH in the cytosol. Gamma-glutamyl-gamma aminobutyric acid dehydrogenase, NAD (EC 1.2.1.-), encoded by ECP03047778_RS06985.
- 5-Methylthioadenosine + H2O -> 5-Methylthio-D-ribose + Adenine in the cytosol. methylthioadenosine nucleosidase (EC 3.2.2.16), encoded by ECP03047778_RS00795 and ECP03047778_RS00795.
- NADP+ + L-proline <-> 1-Pyrroline-5-carboxylate + 2 H+ + NADPH in the cytosol. L-ProlineNADP+ 5-oxidoreductase (EC 1.5.1.2), encoded by ECP03047778_RS01815.
- NAD+ + L-proline -> 1-Pyrroline-5-carboxylate + 2 H+ + NADH in the cytosol. L-ProlineNAD+ 5-Oxidoreductase (EC 1.5.1.2, 1.5.99.8), encoded by ECP03047778_RS01815.
- FAD + L-proline -> 1-Pyrroline-5-carboxylate + FADH2 + H+ in the cytosol. Proline Dehydrogenase (EC 1.5.-.-, 1.5.99.8), encoded by ECP03047778_RS05250.
- trans-4-hydroxy-L-proline + FAD <-> L-1-Pyrroline-3-hydroxy-5-carboxylate + FADH2 + H+ in the cytosol. Proline dehydrogenase (trans-4-Hydroxy-L-proline) (EC 1.5.99.8), encoded by ECP03047778_RS05250.
- Glutathionylspermidine + H2O -> Reduced glutathione + Spermidine in the cytosol. Glutathionylspermidine amidase (EC 3.5.1.78), encoded by ECP03047778_RS15715.
- ATP + Reduced glutathione + Spermidine -> ADP + Glutathionylspermidine + H+ + phosphate in the cytosol. Glutathionylspermidine synthetase (EC 6.3.1.8), encoded by ECP03047778_RS15715.
- Acetyl-CoA + Spermidine -> N(1)-acetylspermidinium(2+) + CoA + H+ in the cytosol. Spermidine acetyltransferase (EC 2.3.1.57), encoded by ECP03047778_RS08240.
- Acetyl-CoA + Spermidine -> CoA + H+ + N(8)-acetylspermidinium(2+) in the cytosol. Spermidine acetyltransferase (N8) (EC 2.3.1.57, 2.6.1.29), encoded by ECP03047778_RS08240.

Genes: ECP03047778_RS20915, 1116169.3.4052_7.peg, ECP03047778_RS00595, ECP03047778_RS15370, ECP03047778_RS03295, ECP03047778_RS03290, ECP03047778_RS01150, ECP03047778_RS21730, ECP03047778_RS15380, ECP03047778_RS09110, ECP03047778_RS01525, ECP03047778_RS02465, ECP03047778_RS09675, ECP03047778_RS04760, 1116169.3.247.peg, ECP03047778_RS06985, 1116169.3.246.peg, ECP03047778_RS15715, ECP03047778_RS00795, 1116169.3.4051_17.peg, ECP03047778_RS01815, ECP03047778_RS05250, ECP03047778_RS16235, ECP03047778_RS09100, ECP03047778_RS09095, ECP03047778_RS09105, ECP03047778_RS09115, ECP03047778_RS08240